One subsystem of AGORA2 Escherichia coli KD2, a genome-scale metabolic model of Escherichia coli KD2, version 2.01: 30 reactions and 41 genes.

1. homoserine O-succinyltransferase, EC 2.3.1.46
   L-homoserine + Succinyl-CoA -> Coenzyme A + O-Succinyl-L-homoserine  (cytosol)
   Genes: 752784.3.3068.peg
   MetaNetX MNXR3051

2. O-succinylhomoserine lyase reversible, EC 4.2.99.9
   L-cysteine + O-Succinyl-L-homoserine <-> L-cystathionine + proton + Succinate  (cytosol)
   Genes: ECKD2_RS00170 or WP_001389933.1
   MetaNetX MNXR15065

3. cystathionine b-lyase, EC 4.4.1.8
   L-cystathionine + Water -> L-homocysteine + Ammonium + Pyruvate  (cytosol)
   Genes: 752784.3.3331_18.peg
   MetaNetX MNXR93712

4. Adenosylhomocysteinase, EC 3.3.1.1
   S-Adenosyl-L-homocysteine + Water <-> Adenosine + L-homocysteine  (cytosol)
   Genes: ECKD2_RS11605 or WP_001007147.1
   MetaNetX MNXR578

5. Cystathionine Beta-Synthase, EC 4.2.1.22
   L-homocysteine + L-serine -> L-cystathionine + Water  (cytosol)
   Genes: 752784.3.3942_7.peg or 752784.3.3948_5.peg
   Rhea 10115; KEGG R01290; MetaNetX MNXR97019

6. Methionine Synthase, EC 2.1.1.13
   5-Methyltetrahydrofolate + L-homocysteine -> proton + L-methionine + 5,6,7,8-Tetrahydrofolate  (cytosol)
   Genes: 752784.3.3062.peg
   Rhea 11175; KEGG R00946; MetaNetX MNXR101481

7. Methionine Adenosyltransferase, EC 2.5.1.6
   ATP + Water + L-methionine -> S-Adenosyl-L-methionine + hydrogenphosphate + Diphosphate  (cytosol)
   Genes: ECKD2_RS06280
   Rhea 21083; KEGG R00177; MetaNetX MNXR101407

8. Methyltransferase, EC 2.1.1.-
   5 Methyltetrahydropteroyltri L glutamate + S-Adenosyl-L-homocysteine + proton <-> S-Adenosyl-L-methionine + Tetrahydropteroyltri L glutamate  (cytosol)
   Genes: ECKD2_RS11545 or WP_000153943.1
   MetaNetX MNXR29256

9. S-adenosyl-L-methionine:(S)-coclaurine-N-methyltransferase
   S-Adenosyl-L-methionine + (S)-Coclaurine <-> S-Adenosyl-L-homocysteine + proton + (S)-N-Methylcoclaurine  (cytosol)
   Genes: WP_001286547.1 or ECKD2_RS18230

10. S-adenosylhomocysteine nucleosidase reversible, EC 3.2.2.9
   S-Adenosyl-L-homocysteine + Water <-> Adenine + S-Ribosyl-L-homocysteine  (cytosol)
   Genes: ECKD2_RS10835 and ECKD2_RS10835
   MetaNetX MNXR579

11. S-ribosylhomocysteine cleavage enzyme, EC 4.4.1.21
   S-Ribosyl-L-homocysteine -> 4,5-dihydroxy-2,3-pentanedione + L-homocysteine  (cytosol)
   Genes: ECKD2_RS04870 or WP_001130211.1
   MetaNetX MNXR4623

12. 5 methyltetrahydropteroyltriglutamate homocysteine S methyltransferase, EC 2.1.1.14
   5 Methyltetrahydropteroyltri L glutamate + L-homocysteine -> L-methionine + Tetrahydropteroyltri L glutamate  (cytosol)
   Genes: 752784.3.2369_18.peg
   MetaNetX MNXR7613

13. methionine g lyase, EC 4.4.1.11
   Water + L-methionine -> 2-Oxobutanoate + Methanethiol + Ammonium  (cytosol)
   Genes: ECKD2_RS22805
   MetaNetX MNXR83302

14. O-succinylhomoserine lyase (elimination), reversible, EC 4.2.99.9
   Water + O-Succinyl-L-homoserine <-> 2-Oxobutanoate + proton + Ammonium + Succinate  (cytosol)
   Genes: ECKD2_RS00170 or WP_001389933.1
   MetaNetX MNXR84197

15. L-methionine methanethiol-lyase
   L-methionine <-> 2-Aminobut-2-enoate + Methanethiol  (cytosol)
   Genes: ECKD2_RS22805

16. L-methionine-S-oxide reductase, reversible, EC 1.8.4.13, 1.8.4.14
   L-Methionine Sulfoxide + Reduced thioredoxin <-> Water + L-methionine + Oxidized thioredoxin  (cytosol)
   Genes: ECKD2_RS09120
   MetaNetX MNXR83306

17. cysteine synthase (Thiosulfate), EC 2.5.1.47
   O-Acetyl-L-serine + Reduced thioredoxin + thiosulfate(2-) <-> Acetate + L-cysteine + proton + Sulfite + Oxidized thioredoxin  (cytosol)
   Genes: ECKD2_RS03705
   MetaNetX MNXR82091

18. Cysteine Desulfhydrase, EC 4.4.1.1
   L-cysteine + Water -> Hydrogen sulfide + Ammonium + Pyruvate  (cytosol)
   Genes: WP_001335856.1 or ECKD2_RS06745
   MetaNetX MNXR82085

19. cysteine synthase, EC 2.5.1.47
   O-Acetyl-L-serine + Hydrogen sulfide -> Acetate + L-cysteine + proton  (cytosol)
   Genes: 752784.3.3942_7.peg or 752784.3.3948_5.peg
   MetaNetX MNXR30965

20. Cysteine Transaminase, EC 2.6.1.1, 2.6.1.3
   2-Oxoglutarate + L-cysteine <-> L-glutamate + 3-mercaptopyruvate  (cytosol)
   Genes: WP_000612044.1
   KEGG R00896; MetaNetX MNXR96990

21. 2-keto-4-methylthiobutyrate transamination, EC 2.6.1.5, 2.6.1.57
   2-keto-4-methylthiobutyrate + L-glutamate -> 2-Oxoglutarate + L-methionine  (cytosol)
   Genes: ECKD2_RS19225
   KEGG R07396; MetaNetX MNXR95923

22. 3-Mercaptopyruvate:Cyanide Sulfurtransferase, EC 2.8.1.2
   3-mercaptopyruvate + Sulfite -> Pyruvate + thiosulfate(2-)  (cytosol)
   Genes: WP_000951213.1 or ECKD2_RS16050
   Rhea 21743; KEGG R03105

23. 3-sulfolactate bisulfite-lyase
   3-Sulfolactate <-> proton + Pyruvate + Sulfite  (cytosol)
   Genes: WP_001237796.1 or ECKD2_RS01120

24. 3-Mercaptolactate:NAD+ Oxidoreductase, EC 1.1.1.27
   3-Mercaptolactate + Nicotinamide adenine dinucleotide <-> proton + 3-mercaptopyruvate + Nicotinamide adenine dinucleotide - reduced  (cytosol)
   Genes: ECKD2_RS17675
   MetaNetX MNXR69411

25. 3-Mercaptopyruvate Sulfurtransferase, EC 2.8.1.2
   hydrogen cyanide + 3-mercaptopyruvate -> proton + Pyruvate + thiocyanate  (cytosol)
   Genes: ECKD2_RS16050 or WP_000951213.1
   KEGG R03106; MetaNetX MNXR101422

26. O-Acetyl-L-homoserine succinate-lyase (adding cysteine), EC 2.5.1.48
   O-Acetyl-L-homoserine + L-cysteine -> Acetate + L-cystathionine + proton  (cytosol)
   Genes: 752784.3.4662.peg
   MetaNetX MNXR79604

27. S-adenosyl-L-methionine:S-adenosyl-L-methionine 3-amino-3-carboxypropyltransferase
   3 S-Adenosyl-L-methionine <-> 3 5-Methylthioadenosine + 4 proton + Nicotianamine  (cytosol)
   Genes: ECKD2_RS03705

28. RE3009C
   Phosphoadenosine phosphosulfate + Reduced thioredoxin -> 2 proton + adenosine 3,5-bismonophosphate(4-) + Sulfite + Oxidized thioredoxin  (cytosol)
   Genes: (unknown gene and ECKD2_RS05295) or (WP_000213028.1 or WP_000526517.1)
   MetaNetX MNXR83571

29. Serine acetyltransferase (EC 2.3.1.30)
   Acetyl-CoA + L-serine -> O-Acetyl-L-serine + Coenzyme A  (cytosol)
   Genes: 752784.3.1139_1.peg or 752784.3.656_4.peg
   MetaNetX MNXR4808

30. L-Serine Ammonia-Lyase Ec:4.3.1.17
   L-serine -> Ammonium + Pyruvate  (cytosol)
   Genes: WP_000624298.1 or WP_000622143.1 or ((ECKD2_RS05475 or ECKD2_RS07270 or ECKD2_RS22265) and (ECKD2_RS05475 or ECKD2_RS07270 or ECKD2_RS22265))
   MetaNetX MNXR84190

Subsystem: Methionine and cysteine metabolism